A KEGG organism pathway
Organism: Salinibacterium sp. UTAS2018 (Prokaryotes > Bacteria > Actinomycetota > Salinibacterium)
Derived from the reference map by orthology, which does not show that the pathway is active here.
Only part of this genome's gene assignments is listed here.

Reactions
Chorismate => Anthranilate. Chorismate + L-Glutamine <=> Anthranilate + Pyruvate + L-Glutamate (R00986, EC 4.1.3.27). Catalysed by anthranilate synthase component I: ESZ53_02855.

This pathway is Phenazine biosynthesis - Salinibacterium sp. UTAS2018.
KEGG pathway sala00405
Class: Metabolism > Biosynthesis of other secondary metabolites
